DatasetS2_GS_v3 (QCSB/FEM_GEM): Folate Metabolism
Organism: Geobacter sulfurreducens PCA
4 reactions and 4 genes.
The model file names no subsystems; reactions are grouped by the subsystem or pathway that their identifiers have in BiGG, VMH, KEGG or MetaCyc, so a group may be only a fragment of its pathway.

1. dihydrofolate reductase
   NADP+ + 7,8-Dihydrofolate ⇌ NADPH + Folate  (cytosol)
   Genes: GSU0571

2. methylenetetrahydrofolate dehydrogenase (NADP), EC 1.5.1.5
   NADP+ + 5,10-Methylenetetrahydrofolate ⇌ NADPH + 5,10-Methenyltetrahydrofolate  (cytosol)
   Genes: GSU0215 or GSU0862

3. methenyltetrahydrofolate cyclohydrolase, EC 1.5.1.15, 3.5.4.9
   H2O + 5,10-Methenyltetrahydrofolate ⇌ H+ + 10-Formyltetrahydrofolate  (cytosol)
   Genes: GSU0215 or GSU0862

4. 2-amino-4-hydroxy-6-hydroxymethyldihydropteridine diphosphokinase
   ATP + 2-Amino-4-hydroxy-6-hydroxymethyl-7,8-dihydropteridine → H+ + AMP + 2-Amino-4-hydroxy-6-hydroxymethyl-7,8-dihydropteridine diphosphate  (cytosol)
   Genes: GSU2979

Genes: GSU0571, GSU0215, GSU0862, GSU2979